AGORA2 Escherichia coli KTE119: Vitamin A metabolism
Organism: Escherichia coli KTE119
6 reactions and 10 genes.

- NAD+ + All-trans-Retinol <=> H+ + NADH + All-trans-Retinal in the cytosol. Retinol Dehydrogenase (All-Trans) (EC 1.1.1.1, 1.1.1.105), encoded by A1Y7_RS22825 or WP_001058802.1 or A1Y7_RS20185 or A1Y7_RS15790 or A1Y7_RS03565 or A1Y7_RS14485.
- H2O + NAD+ + All-trans-Retinal => 2 H+ + NADH + all-trans-retinoate in the cytosol. Retinal Dehydrogenase (EC 1.2.1.36), encoded by A1Y7_RS14920.
- All-trans-Retinol <=> 11-cis-retinol in the cytosol. Retinol Isomerase (11-Cis) (EC 5.2.1.7), encoded by WP_001216325.1.
- Palmitoyl-CoA (n-C16:0CoA) + 11-cis-retinol <=> 11-Cis-Retinyl-Palmitate + CoA in the cytosol. Long-Chain-Alcohol O-Fatty-Acyltransferase (EC 2.3.1.75, 2.3.1.76, 2.3.1.135), encoded by A1Y7_RS10030 or WP_000086722.1.
- Acyl coenzyme A + All-trans-Retinol <=> Retinyl Ester + CoA + H+ in the cytosol. Acyl-CoA:retinol O-acyltransferase, encoded by A1Y7_RS10030 or WP_000086722.1.
- 9-cis-Retinal + H2O + NAD+ <=> 9-cis-retinoate + 2 H+ + NADH in the cytosol. retinal:NAD+ oxidoreductase, encoded by A1Y7_RS14920.

Genes: A1Y7_RS10030, WP_000086722.1, A1Y7_RS14920, A1Y7_RS22825, WP_001058802.1, A1Y7_RS20185, A1Y7_RS15790, A1Y7_RS03565, A1Y7_RS14485, WP_001216325.1